Skeletal Muscle ['T1(81384)'] (ACabbia/tissueModels-distance): Reactions with no subsystem (part 1 of 2)
Organism: an organism or community that the file does not name
234 reactions and 177 genes.

reaction | equation | compartment | EC | gene rule | PMID
ACNMLr: N-Acetylneuraminate lyase (reversible) | N-acetylneuraminate ⇌ aldehydo-N-acetyl-D-mannosamine + pyruvate | cytoplasm | - | - | -
r0160: L-Serine:pyruvate aminotransferase Glycine, serine and threonine metabolism EC:2.6.1.51 | pyruvate + L-serine → L-alanine + 3-hydroxypyruvate | cytoplasm | - | HGNC:341 | -
ADSL1: adenylosuccinate lyase | N(6)-(1,2-dicarboxylatoethyl)-AMP(4-) → AMP(2-) + fumarate(2-) | cytoplasm | - | HGNC:291 | -
r0220: Propinol adenylate:CoA ligase (AMP-forming) Propanoate metabolism EC:6.2.1.17 EC:6.2.1.1 | Propinol adenylate + coenzyme A(4-) ⇌ AMP(2-) + 2 H+ + propionyl-CoA(4-) | cytoplasm | - | HGNC:15814 or HGNC:16091 or HGNC:24723 | -
r1488: EC:6.2.1.3 | ATP(4-) + coenzyme A(4-) + palmitoleate ⇌ palmitoleoyl-CoA(4-) + AMP(2-) + diphosphate(3-) | cytoplasm | - | - | -
r0445: Palmitoyl-CoA:L-carnitine O-palmitoyltransferase Fatty acid metabolism EC:2.3.1.21 | palmitoleoyl-CoA(4-) + (R)-carnitine ⇌ coenzyme A(4-) + O-palmitoleoylcarnitine | cytoplasm | - | - | -
R_group_phosphotase_3: R group phosphotase 3 | fatty acid anion + ATP(4-) + coenzyme A(4-) + 4 H+ → fatty acyl-CoA + AMP(2-) + diphosphate(3-) | cytoplasm | - | - | -
RE3160C: RE3160 | ATP(4-) + coenzyme A(4-) + (6Z,9Z,12Z,15Z,18Z)-tetracosapentaenoate ⇌ AMP(2-) + diphosphate(3-) + (6Z,9Z,12Z,15Z,18Z)-tetracosapentaenoyl-CoA(4-) | cytoplasm | - | - | -
NMNATr: nicotinamide-nucleotide adenylyltransferase | ATP(4-) + H+ + NMN(-) ⇌ NAD(1-) + diphosphate(3-) | cytoplasm | - | HGNC:16789 or HGNC:20989 | -
ALCD21_L: alcohol dehydrogenase (L-1,2-propanediol) | (S)-propane-1,2-diol + NAD(1-) → H+ + (S)-lactaldehyde + NADH(2-) | cytoplasm | - | HGNC:16354 or (HGNC:249 and HGNC:250) or (HGNC:249 and HGNC:251) or HGNC:249 or (HGNC:250 and HGNC:251) or HGNC:250 or HGNC:251 or HGNC:252 or HGNC:253 or HGNC:255 or HGNC:256 or HGNC:28697 | -
PPDOx: Propane-1,2-diol:NAD+ 1-oxidoreductase | H+ + (R)-lactaldehyde + NADH(2-) → (R)-propane-1,2-diol + NAD(1-) | cytoplasm | - | HGNC:381 | -
ALCD2if: alcohol dehydrogenase, forward rxn (ethanol -> acetaldehyde) | ethanol + NAD(1-) → acetaldehyde + H+ + NADH(2-) | cytoplasm | - | HGNC:16354 or (HGNC:249 and HGNC:250) or (HGNC:249 and HGNC:251) or HGNC:249 or (HGNC:250 and HGNC:251) or HGNC:250 or HGNC:251 or HGNC:252 or HGNC:253 or HGNC:255 or HGNC:256 or HGNC:28697 | -
TRDR3: Thioredoxin (ubiquinone 10) reductase (NADH) | H+ + NADH(2-) + coenzyme Q10 → NAD(1-) + ubiquinol-10 | cytoplasm | - | HGNC:12437 | -
r0021: glutathione:NAD+ oxidoreductase Glutamate metabolism EC:1.8.1.7 | 2 glutathionate(1-) + NAD(1-) ⇌ glutathione disulfide(2-) + H+ + NADH(2-) | cytoplasm | - | HGNC:4623 | -
GTHO: glutathione oxidoreductase | glutathione disulfide(2-) + H+ + NADPH(4-) → 2 glutathionate(1-) + NADP(3-) | cytoplasm | - | HGNC:4623 | -
r0129: gamma-glutamyltranspeptidase Glutathione metabolism EC:3.4.11.4 | glutathionate(1-) + H2O ⇌ L-cysteinylglycine + L-glutamate(1-) | cytoplasm | - | HGNC:4250 or HGNC:4251 or HGNC:4260 or HGNC:26891 or HGNC:4259 or HGNC:16437 or HGNC:18596 or HGNC:33426 | -
3MOX4HOXPGALDOX_NADP_: 3-Methoxy-4-hydroxyphenylglycolaldehyde:NADP+ oxidoreductase | 3-Methoxy-4-hydroxyphenylglycolaldehyde + H2O + NADP(3-) → vanillylmandelate + 2 H+ + NADPH(4-) | cytoplasm | - | HGNC:405 or HGNC:409 or HGNC:410 or HGNC:411 | -
TRDR2: Thioredoxin (ubiquinone 10) reductase (NADPH) | H+ + NADPH(4-) + coenzyme Q10 → NADP(3-) + ubiquinol-10 | cytoplasm | - | HGNC:12437 | -
ALCD2yf: alcohol dehydrogenase (ethanol, NADP), forward reaction | ethanol + NADP(3-) → acetaldehyde + H+ + NADPH(4-) | cytoplasm | - | HGNC:380 | -
r0268: cytidine monophospho-N-acetylneuraminic acid hydroxylase  EC:1.14.18.2 | CMP-N-acetyl-beta-neuraminate(2-) + H+ + NADPH(4-) + dioxygen ⇌ CMP-N-glycoloyl-beta-neuraminate(2-) + H2O + NADP(3-) | cytoplasm | - | - | -
r0267: CMP-N-acetylneuraminate,ferrocytochrome-b5:oxygen oxidoreductase (N-acetyl-hydroxylating) Aminosugars metabolism EC:1.14.18.2 | CMP-N-acetyl-beta-neuraminate(2-) + H+ + NADH(2-) + dioxygen ⇌ CMP-N-glycoloyl-beta-neuraminate(2-) + H2O + NAD(1-) | cytoplasm | - | - | -
r0668: CTP:N-acylneuraminate cytidylyltransferase Aminosugars metabolism EC:2.7.7.43 | N-glycoloylneuraminate + CTP(4-) ⇌ CMP-N-glycoloyl-beta-neuraminate(2-) + diphosphate(3-) | cytoplasm | - | HGNC:18290 | -
r0400: N-acetylneuraminate,ferrocytochrome-b5:oxygen oxidoreductase (N-acetyl-hydroxylating) Aminosugars metabolism EC:1.14.18.2 | 3 N-acetylneuraminate + H2O + NAD(1-) + dioxygen ⇌ 3 N-glycoloylneuraminate + H+ + NADH(2-) | cytoplasm | - | - | -
r0642: (S)-Methylmalonate semialdehyde:NAD+ oxidoreductase Valine, leucine and isoleucine degradation EC:1.2.1.3 | 2-methyl-3-oxopropanoate + H2O + NAD(1-) ⇌ methylmalonic acid + 2 H+ + NADH(2-) | cytoplasm | 1.2.1.3 | HGNC:403 or HGNC:404 or HGNC:407 or HGNC:412 or HGNC:877 | -
r0758: 5-Hydroxyindoleacetaldehyde:NAD+ oxidoreductase Tryptophan metabolism EC:1.2.1.3 | (5-hydroxyindol-3-yl)acetaldehyde + H2O + NAD(1-) ⇌ (5-hydroxyindol-3-yl)acetic acid + 2 H+ + NADH(2-) | cytoplasm | - | HGNC:403 or HGNC:407 or HGNC:412 or HGNC:877 | -
r1378: S-(hydroxymethyl)glutathione dehydrogenase Methane metabolism EC:1.1.1.284 | S-(hydroxymethyl)glutathione(1-) + NAD(1-) ⇌ S-formylglutathionate(1-) + H+ + NADH(2-) | cytoplasm | - | HGNC:253 | -
RE3347C: RE3347 | FAD + H+ + NADH(2-) ⇌ FADH2(2-) + NAD(1-) | cytoplasm | - | - | -
r0422: Isocitrate:NADP+ oxidoreductase (decarboxylating) Citrate cycle (TCA cycle) EC:1.1.1.42 | isocitrate(3-) + NADP(3-) ⇌ oxalatosuccinate(3-) + H+ + NADPH(4-) | cytoplasm | 1.1.1.42 | HGNC:5382 | -
r0082: Oxalosuccinate:NADP+ oxidoreductase (decarboxylating) Citrate cycle (TCA cycle) EC:1.1.1.42 | oxalatosuccinate(3-) + H+ → 2-oxoglutarate(2-) + CO2 | cytoplasm | 1.1.1.42 | HGNC:5382 | -
r0547: Aldehyde:NADP+ oxidoreductase Phenylalanine metabolism EC:1.2.1.5 | H2O + NADP(3-) + phenylacetaldehyde ⇌ 2 H+ + NADPH(4-) + phenylacetate | cytoplasm | - | HGNC:405 or HGNC:409 or HGNC:410 or HGNC:411 | -
r0617: trans-4-Hydroxy-L-proline:NADP+ 5-oxidoreductase Arginine and proline metabolism EC:1.5.1.2 | trans-4-hydroxy-L-proline + NADP(3-) ⇌ (3R,5S)-1-pyrroline-3-hydroxy-5-carboxylic acid + 2 H+ + NADPH(4-) | cytoplasm | - | HGNC:30262 or HGNC:9721 | -
RE0383C: RE0383 | L-gulonate + NADP(3-) ⇌ D-glucuronate + H+ + NADPH(4-) | cytoplasm | - | HGNC:380 | -
HMGCOARc: Hydroxymethylglutaryl CoA reductase (ir) in cytosol | 2 H+ + (3S)-3-hydroxy-3-methylglutaryl-CoA + 2 NADPH(4-) → coenzyme A(4-) + (R)-mevalonate + 2 NADP(3-) | cytoplasm | - | HGNC:5006 | -
FACOAL80i: fatty-acid--CoA ligase (octanoate, n-C8:0) | ATP(4-) + coenzyme A(4-) + octanoate → AMP(2-) + octanoyl-CoA(4-) + diphosphate(3-) | cytoplasm | - | HGNC:3570 | -
r0068: Acetyl adenylate:CoA ligase (AMP-forming) Pyruvate metabolism EC:6.2.1.1 | 5'-acetylphosphoadenosine + coenzyme A(4-) → acetyl-CoA(4-) + AMP(2-) + H+ | cytoplasm | 6.2.1.1 | HGNC:15814 | -
HMGCOASi: Hydroxymethylglutaryl CoA synthase (ir) | acetoacetyl-CoA(4-) + acetyl-CoA(4-) + H2O → coenzyme A(4-) + H+ + (3S)-3-hydroxy-3-methylglutaryl-CoA | cytoplasm | - | HGNC:5007 | -
RE3245C: RE3245 | H2O + oleoyl-CoA(4-) ⇌ coenzyme A(4-) + H+ + oleate | cytoplasm | - | - | -
FACOAL100i: fatty-acid--CoA ligase (decanoate, n-C10:0) | ATP(4-) + coenzyme A(4-) + decanoate → AMP(2-) + decanoyl-CoA(4-) + diphosphate(3-) | cytoplasm | - | - | -
FACOAL120i: fatty-acid--CoA ligase (dodecanoate, n-C12:0) | ATP(4-) + coenzyme A(4-) + dodecanoate → AMP(2-) + lauroyl-CoA(4-) + diphosphate(3-) | cytoplasm | - | - | -
CYTK5: cytidylate kinase (dCMP) | CTP(4-) + dCMP(2-) ⇌ CDP(3-) + dCDP(3-) | cytoplasm | - | HGNC:18170 | -
CYTK6: cytidylate kinase (CMP,CTP) | CMP(2-) + CTP(4-) ⇌ 2 CDP(3-) | cytoplasm | - | HGNC:18170 | -
H2CO3Dm: carboxylic acid dissociation | CO2 + H2O ⇌ H+ + hydrogencarbonate | mitochondrion | - | HGNC:1377 or HGNC:1378 | -
ACCOACm: Acetyl-Coa carboxylase, beta isoform | acetyl-CoA(4-) + ATP(4-) + hydrogencarbonate → ADP(3-) + H+ + malonyl-CoA(5-) + phosphate | mitochondrion | - | HGNC:85 | -
PPAer: inorganic diphosphatase, endoplasmic reticulum | H2O + diphosphate(3-) → H+ + 2 phosphate | endoplasmic reticulum | 3.6.1.1 | HGNC:24861 or HGNC:28906 or HGNC:4056 | -
PPAn: inorganic diphosphatase, nuclear | H2O + diphosphate(3-) → H+ + 2 phosphate | nucleus | 3.6.1.1 | - | -
UAG2EMAi: UDP-N-acetyl-D-glucosamine 2-epimerase (Hydrolysis) | H2O + UDP-N-acetyl-alpha-D-glucosamine(2-) → aldehydo-N-acetyl-D-mannosamine + H+ + UDP(3-) | cytoplasm | - | HGNC:23657 | -
r0016: Fe(II):oxygen oxidoreductase Porphyrin and chlorophyll metabolism EC:1.16.3.1 | 4 iron(2+) + 4 H+ + dioxygen → 4 iron(3+) + 2 H2O | extracellular space | 1.16.3.1 | HGNC:17345 or (HGNC:2295 and HGNC:3976 and HGNC:3999) or HGNC:2295 | -
r0097: Acetate:CoA ligase (AMP-forming) Pyruvate metabolism EC:6.2.1.1 | acetate + ATP(4-) + H+ → 5'-acetylphosphoadenosine + diphosphate(3-) | cytoplasm | 6.2.1.1 | HGNC:15814 or HGNC:16091 | -
r0317: citrate hydro-lyase Citrate cycle (TCA cycle) / Glyoxylate and dicarboxylate metabolism EC:4.2.1.4 | citrate(3-) ⇌ cis-aconitate(3-) + H2O | mitochondrion | - | HGNC:117 or HGNC:118 | -
r0426: isocitrate hydro-lyase Citrate cycle (TCA cycle) / Glyoxylate and dicarboxylate metabolism EC:4.2.1.3 | isocitrate(3-) ⇌ cis-aconitate(3-) + H2O | mitochondrion | - | HGNC:117 or HGNC:118 | -
r0318: Propanoate:CoA ligase (AMP-forming) Propanoate metabolism EC:6.2.1.1 EC:6.2.1.17 | ATP(4-) + 2 H+ + propionate → Propinol adenylate + diphosphate(3-) | cytoplasm | - | HGNC:15814 or HGNC:16091 or HGNC:24723 | -
r0319: Propanoate:CoA ligase (AMP-forming) Propanoate metabolism EC:6.2.1.1 EC:6.2.1.17 | ATP(4-) + 2 H+ + propionate → Propinol adenylate + diphosphate(3-) | mitochondrion | - | HGNC:15814 or HGNC:16091 or HGNC:24723 | -
r0221: Propinol adenylate:CoA ligase (AMP-forming) Propanoate metabolism EC:6.2.1.17 | Propinol adenylate + coenzyme A(4-) ⇌ AMP(2-) + 2 H+ + propionyl-CoA(4-) | mitochondrion | - | HGNC:15814 or HGNC:16091 or HGNC:24723 | -
RE1514M: RE1514 | ATP(4-) + coenzyme A(4-) + linoleate ⇌ AMP(2-) + linoleoyl-CoA + diphosphate(3-) | mitochondrion | - | HGNC:16496 or HGNC:16526 or HGNC:3569 or HGNC:3570 or HGNC:3571 | -
r0339: ATP:(R)-glycerate 3-phosphotransferase Glycine, serine and threonine metabolism EC:2.7.1.31 | ATP(4-) + D-glycerate → 3-phosphonato-D-glycerate(3-) + ADP(3-) + H+ | cytoplasm | - | HGNC:24247 | -
r0408: ATP:Sedoheptulose 7-phosphate 1-phosphotransferase EC:2.7.1.11 | ATP(4-) + sedoheptulose 7-phosphate(2-) ⇌ sedoheptulose 1,7-bisphosphate(4-) + ADP(3-) + H+ | cytoplasm | - | HGNC:8876 or HGNC:8877 or HGNC:8878 | -
r0407: Sedoheptulose 1,7-bisphosphate D-glyceraldehyde-3-phosphate-lyase Carbon fixation EC:4.1.2.13 | sedoheptulose 1,7-bisphosphate(4-) ⇌ glycerone phosphate(2-) + D-erythrose 4-phosphate(2-) | cytoplasm | - | HGNC:414 or HGNC:417 or HGNC:418 | -
r0666: 2-(Formamido)-N1-(5-phosphoribosyl)acetamidine cyclo-ligase (ADP-forming) Purine metabolism EC:6.3.3.1 | ATP(4-) + 2-formamido-N(1)-(5-O-phosphonato-D-ribosyl)acetamidine ⇌ ADP(3-) + 5-amino-1-(5-phosphonato-D-ribosyl)imidazol-3-ium + 2 H+ + phosphate | cytoplasm | - | HGNC:4163 | -
AIRCr_PRASCS: phosphoribosylaminoimidazole carboxylase / phosphoribosylaminoimidazolesuccinocarboxamide synthase | 5-amino-1-(5-phosphonato-D-ribosyl)imidazol-3-ium + L-aspartate(1-) + ATP(4-) + CO2 ⇌ SAICAR(4-) + ADP(3-) + 2 H+ + phosphate | cytoplasm | - | HGNC:8587 | -
ADSL2: adenylosuccinate lyase | SAICAR(4-) → 5-amino-1-(5-phospho-D-ribosyl)imidazole-4-carboxamide(2-) + fumarate(2-) | cytoplasm | - | HGNC:291 | -
r0380: Lactose 6-phosphate galactohydrolase Galactose metabolism EC:3.2.1.23 | Lactose-6P + H2O ⇌ lactose + phosphate | extracellular space | - | HGNC:4298 | -
r0399: L-Phenylalanine,tetrahydrobiopterin:oxygen oxidoreductase (4-hydroxylating) Phenylalanine, tyrosine and tryptophan biosynthesis EC:1.14.16.1 | dioxygen + L-phenylalanine + 5,6,7,8-tetrahydrobiopterin ⇌ 6,7-dihydrobiopterin + H2O + L-tyrosine | cytoplasm | - | HGNC:8582 | -
r0424: Isocitrate:NADP+ oxidoreductase (decarboxylating) Citrate cycle (TCA cycle) EC:1.1.1.42 | isocitrate(3-) + NADP(3-) → oxalatosuccinate(3-) + H+ + NADPH(4-) | peroxisome | 1.1.1.42 | HGNC:5382 | -
r0084: Oxalosuccinate:NADP+ oxidoreductase (decarboxylating) Citrate cycle (TCA cycle) EC:1.1.1.42 | oxalatosuccinate(3-) + H+ → 2-oxoglutarate(2-) + CO2 | peroxisome | 1.1.1.42 | HGNC:5382 | -
r0451: 2-Oxoadipate:lipoamde 2-oxidoreductase(decarboxylating and acceptor-succinylating) Lysine degradation EC:1.2.4.2 | 2-oxoadipate(2-) + H+ + lipoamide → S(8)-glutaryldihydrolipoamide + CO2 | mitochondrion | 1.2.4.2 | HGNC:8124 | -
r0557: Glutaryl-CoA:dihydrolipoamide S-succinyltransferase Lysine degradation EC:2.3.1.61 | S(8)-glutaryldihydrolipoamide + coenzyme A(4-) → dihydrolipoamide + glutaryl-CoA(5-) | mitochondrion | 2.3.1.61 | HGNC:2911 | -
r0556: succinyl-CoA:enzyme N6-(dihydrolipoyl)lysine S-succinyltransferase Citrate cycle (TCA cycle) EC:2.3.1.61 | dihydrolipoamide + succinyl-CoA(5-) ⇌ S(8)-succinyldihydrolipoamide + coenzyme A(4-) | mitochondrion | 2.3.1.61 | HGNC:2911 | -
r0620: 2-oxoglutarate dehydrogenase E1 component Citrate cycle (TCA cycle) EC:1.2.4.2 | 3-carboxy-1-hydroxypropylthiamine diphosphate + lipoamide ⇌ S(8)-succinyldihydrolipoamide + thiamine(1+) diphosphate(1-) | mitochondrion | 1.2.4.2 | HGNC:8124 | -
r0163: 2-oxoglutarate dehydrogenase E1 component Citrate cycle (TCA cycle) EC:1.2.4.2 | 2-oxoglutarate(2-) + H+ + thiamine(1+) diphosphate(1-) → 3-carboxy-1-hydroxypropylthiamine diphosphate + CO2 | mitochondrion | 1.2.4.2 | HGNC:8124 | -
DMNONCRNCPT2 | coenzyme A(4-) + O-(4,8-dimethylnonanoyl)carnitine ⇌ (R)-carnitine + 4,8 dimethylnonanoyl-CoA | mitochondrion | - | - | -
FAOXC9BRC7BRm: fatty acid beta oxidation(C9br-->C7br)m | coenzyme A(4-) + 4,8 dimethylnonanoyl-CoA + FAD + H2O + NAD(1-) → acetyl-CoA(4-) + 2,6-dimethylheptanoyl-CoA(4-) + FADH2(2-) + H+ + NADH(2-) | mitochondrion | - | - | -
ACACT1rm: acetyl-CoA C-acetyltransferase, mitochondrial | 2 acetyl-CoA(4-) → acetoacetyl-CoA(4-) + coenzyme A(4-) | mitochondrion | - | (HGNC:4801 and HGNC:4803) or HGNC:93 | -
HMGCOASim: Hydroxymethylglutaryl CoA synthase (ir) | acetoacetyl-CoA(4-) + acetyl-CoA(4-) + H2O → coenzyme A(4-) + H+ + (3S)-3-hydroxy-3-methylglutaryl-CoA | mitochondrion | - | HGNC:5008 | -
r0196: Succinyl-CoA:glycine C-succinyl-transferase(decarboxylating) EC:2.3.1.37 | glycine + H+ + succinyl-CoA(5-) ⇌ 2-amino-3-oxoadipic acid + coenzyme A(4-) | mitochondrion | - | HGNC:396 or HGNC:397 | -
r0517: Succinyl-CoA:glycine C-succinyl-transferase(decarboxylating) EC:2.3.1.37 | 2-amino-3-oxoadipic acid ⇌ 5-aminolevulinic acid + CO2 | mitochondrion | - | HGNC:396 or HGNC:397 | -
r0555: acetyl-CoA:enzyme N6-(dihydrolipoyl)lysine S-acetyltransferase Glycolysis / Gluconeogenesis / Alanine and aspartate metabolism / Pyruvate metabolism EC:2.3.1.12 | S(6)-acetyldihydrolipoamide + coenzyme A(4-) → acetyl-CoA(4-) + dihydrolipoamide | mitochondrion | 2.3.1.12, 2.3.1.168 | HGNC:2896 | -
r0062: Acetyl-CoA hydrolase Pyruvate metabolism EC:3.1.2.1 | acetyl-CoA(4-) + H2O → acetate + coenzyme A(4-) + H+ | mitochondrion | - | - | -
r0634: Octanoyl-CoA:acetyl-CoA C-acyltransferase Fatty acid elongation in mitochondria / Fatty acid metabolism EC:2.3.1.16 | acetyl-CoA(4-) + octanoyl-CoA(4-) ⇌ 3-oxodecanoyl-CoA + coenzyme A(4-) | mitochondrion | - | HGNC:83 or (HGNC:4801 and HGNC:4803) | -
r0726: (S)-Hydroxydecanoyl-CoA:NAD+ oxidoreductase Fatty acid elongation in mitochondria / Fatty acid metabolism EC:1.1.1.35 EC:1.1.1.211 | (S)-3-hydroxydecanoyl-CoA(4-) + NAD(1-) ⇌ 3-oxodecanoyl-CoA + H+ + NADH(2-) | mitochondrion | - | HGNC:4799 or (HGNC:4801 and HGNC:4803) | -
GLUDxm: glutamate dehydrogenase (NAD) (mitochondrial) | L-glutamate(1-) + H2O + NAD(1-) ⇌ 2-oxoglutarate(2-) + H+ + NADH(2-) + ammonium | mitochondrion | - | HGNC:4335 or HGNC:4336 | -
ICDHyrm: Isocitrate dehydrogenase (NADP+) | isocitrate(3-) + NADP(3-) ⇌ 2-oxoglutarate(2-) + CO2 + NADPH(4-) | mitochondrion | - | HGNC:5383 | -
TYRTAm: tyrosine transaminase, mitochondrial | 2-oxoglutarate(2-) + L-tyrosine ⇌ 3-(4-hydroxyphenyl)pyruvate + L-glutamate(1-) | mitochondrion | - | HGNC:11573 or HGNC:4433 | -
VALTAm: valine transaminase, mitochondiral | 2-oxoglutarate(2-) + L-valine ⇌ 3-methyl-2-oxobutanoate + L-glutamate(1-) | mitochondrion | - | HGNC:977 | -
r0081: L-Alanine:2-oxoglutarate aminotransferase Glutamate metabolism / Alanine and aspartate metabolism EC:2.6.1.2 | 2-oxoglutarate(2-) + L-alanine ⇌ L-glutamate(1-) + pyruvate | mitochondrion | - | HGNC:18062 or HGNC:4552 | -
RE1233M: RE1233 | L-kynurenine + 2-oxoglutarate(2-) ⇌ L-glutamate(1-) + H2O + kynurenate | mitochondrion | - | HGNC:17929 or HGNC:33238 | -
r0383: pyruvate:[dihydrolipoyllysine-residue acetyltransferase]-lipoyllysine 2-oxidoreductase (decarboxylating, acceptor-acetylating) EC:1.2.4.1 | H+ + lipoamide + pyruvate → S(6)-acetyldihydrolipoamide + CO2 | mitochondrion | 1.2.4.1 | (HGNC:8806 and HGNC:8808) or HGNC:8807 | -
r0384: 2-oxoglutarate:[dihydrolipoyllysine-residue succinyltransferase]-lipoyllysine 2-oxidoreductase (decarboxylating, acceptor-succinylating) EC:1.2.4.2 | 2-oxoglutarate(2-) + H+ + lipoamide → S(8)-succinyldihydrolipoamide + CO2 | mitochondrion | 1.2.4.2 | HGNC:8124 | -
r0226: 5,6,7,8-Tetrahydrofolate:NADP+ oxidoreductase One carbon pool by folate / Folate biosynthesis EC:1.5.1.3 | dihydrofolate(2-) + H+ + NADPH(4-) → NADP(3-) + (6S)-5,6,7,8-tetrahydrofolate(2-) | mitochondrion | - | - | -
r0246: Glycerol:NADP+ oxidoreductase Glycerolipid metabolism EC:1.1.1.72 EC:1.1.1.2 | glycerol + NADP(3-) → D-glyceraldehyde + H+ + NADPH(4-) | mitochondrion | 1.1.1.2, 1.1.1.21, 1.1.1.372 | HGNC:380 or HGNC:381 | -
r0393: D-Glyceraldehyde:NAD+ oxidoreductase Glycerolipid metabolism EC:1.2.1.3 | D-glyceraldehyde + H2O + NAD(1-) → D-glycerate + 2 H+ + NADH(2-) | mitochondrion | 1.2.1.3 | HGNC:403 or HGNC:404 or HGNC:407 or HGNC:412 or HGNC:877 | -
r0340: ATP:(R)-glycerate 3-phosphotransferase Glycine, serine and threonine metabolism EC:2.7.1.31 | ATP(4-) + D-glycerate → 3-phosphonato-D-glycerate(3-) + ADP(3-) + H+ | mitochondrion | 2.7.1.31 | HGNC:24247 | -
r0022: glutathione:NAD+ oxidoreductase Glutamate metabolism EC:1.8.1.7 | 2 glutathionate(1-) + NAD(1-) ⇌ glutathione disulfide(2-) + H+ + NADH(2-) | mitochondrion | - | HGNC:4623 | -
r0178: Succinate-semialdehyde:NAD+ oxidoreductase Glutamate metabolism / Tyrosine metabolism / Butanoate metabolism EC:1.2.1.24 EC:1.2.1.16 | H2O + NAD(1-) + 4-oxobutanoate ⇌ 2 H+ + NADH(2-) + succinate(2-) | mitochondrion | - | HGNC:408 | -
r0295: glycine synthase Nitrogen metabolism EC:2.1.2.10 | CO2 + (6R)-5,10-methylenetetrahydrofolate(2-) + NADH(2-) + ammonium → glycine + NAD(1-) + (6S)-5,6,7,8-tetrahydrofolate(2-) | mitochondrion | - | HGNC:4313 and HGNC:473 and HGNC:2898 and HGNC:4208 | -
r0425: EC:1.1.1.42 | isocitrate(3-) + NAD(1-) ⇌ oxalatosuccinate(3-) + H+ + NADH(2-) | mitochondrion | - | HGNC:5384 and HGNC:5385 and HGNC:5386 | -
r0083: Oxalosuccinate:NADP+ oxidoreductase (decarboxylating) Citrate cycle (TCA cycle) EC:1.1.1.42 | oxalatosuccinate(3-) + H+ → 2-oxoglutarate(2-) + CO2 | mitochondrion | 1.1.1.42 | HGNC:5383 or (HGNC:5384 and HGNC:5385 and HGNC:5386) | -
r0549: 4-aminobutanal:NAD+ 1-oxidoreductase; 4-aminobutyraldehyde:NAD+ oxidoreductase Urea cycle and metabolism of amino groups / beta-Alanine metabolism EC:1.2.1.3 EC:1.2.1.19 | 4-ammoniobutanal + H2O + NAD(1-) ⇌ gamma-aminobutyric acid + 2 H+ + NADH(2-) | mitochondrion | - | HGNC:403 or HGNC:404 or HGNC:407 or HGNC:412 or HGNC:877 | -
r0464: 4-Aminobutyraldehyde:NAD+ oxidoreductase Urea cycle and metabolism of amino groups EC:1.2.1.3 | 4-ammoniobutanal + H2O + NADP(3-) ⇌ gamma-aminobutyric acid + 2 H+ + NADPH(4-) | mitochondrion | - | HGNC:403 or HGNC:404 or HGNC:407 or HGNC:412 or HGNC:877 | -
r0309: trans-Hexadec-2-enoyl-CoA reductase Fatty acid elongation in mitochondria EC:1.3.1.38 | H+ + (E)-hexadec-2-enoyl-CoA(4-) + NADPH(4-) → NADP(3-) + palmitoyl-CoA(4-) | mitochondrion | - | HGNC:19691 | -
r0423: Isocitrate:NADP+ oxidoreductase (decarboxylating) Citrate cycle (TCA cycle) EC:1.1.1.42 | isocitrate(3-) + NADP(3-) → oxalatosuccinate(3-) + H+ + NADPH(4-) | mitochondrion | 1.1.1.42 | HGNC:5383 | -
r0638: trans-Dodec-2-enoyl-CoA reductase Fatty acid elongation in mitochondria EC:1.3.1.38 | trans-dodec-2-enoyl-CoA(4-) + H+ + NADPH(4-) → lauroyl-CoA(4-) + NADP(3-) | mitochondrion | - | HGNC:19691 | -
r0548: Aldehyde:NADP+ oxidoreductase Phenylalanine metabolism EC:1.2.1.5 | H2O + NADP(3-) + phenylacetaldehyde → 2 H+ + NADPH(4-) + phenylacetate | mitochondrion | 1.2.1.19, 1.2.1.5 | HGNC:405 or HGNC:409 or HGNC:410 or HGNC:411 | -
r0735: trans-Dec-2-enoyl-CoA reductase Fatty acid elongation in mitochondria EC:1.3.1.38 | trans-dec-2-enoyl-CoA(4-) + H+ + NADPH(4-) → decanoyl-CoA(4-) + NADP(3-) | mitochondrion | - | HGNC:19691 | -
r0724: Decanoyl-CoA:acetyl-CoA C-acyltransferase Fatty acid elongation in mitochondria / Fatty acid metabolism EC:2.3.1.16 | acetyl-CoA(4-) + decanoyl-CoA(4-) ⇌ 3-oxolauroyl-CoA + coenzyme A(4-) | mitochondrion | - | HGNC:83 or (HGNC:4801 and HGNC:4803) | -
r0722: (S)-3-Hydroxydodecanoyl-CoA:NAD+ oxidoreductase Fatty acid elongation in mitochondria / Fatty acid metabolism EC:1.1.1.35 EC:1.1.1.211 | (S)-3-hydroxylauroyl-CoA(4-) + NAD(1-) ⇌ 3-oxolauroyl-CoA + H+ + NADH(2-) | mitochondrion | - | HGNC:4799 or (HGNC:4801 and HGNC:4803) | -
r0616: trans-4-Hydroxy-L-proline:NAD+ 5-oxidoreductase Arginine and proline metabolism EC:1.5.1.2 | trans-4-hydroxy-L-proline + NAD(1-) ⇌ (3R,5S)-1-pyrroline-3-hydroxy-5-carboxylic acid + 2 H+ + NADH(2-) | mitochondrion | - | HGNC:17325 | -
RE2908M: RE2908 | (S)-3-hydroxypalmitoleoyl-CoA + NAD(1-) ⇌ 3-oxopalmitoleoyl-CoA + H+ + NADH(2-) | mitochondrion | - | HGNC:4799 or HGNC:4800 or (HGNC:4801 and HGNC:4803) | -
RE2916M: RE2916 | 3-oxopalmitoleoyl-CoA + coenzyme A(4-) ⇌ cis-myrist-7-enoyl-CoA + acetyl-CoA(4-) | mitochondrion | - | HGNC:4801 or HGNC:4803 or HGNC:83 | -
RE2914M: RE2914 | cis-myrist-7-enoyl-CoA + FAD ⇌ trans,cis-myristo-2,7-dienoyl-CoA + FADH2(2-) | mitochondrion | - | HGNC:89 or HGNC:88 or HGNC:92 or HGNC:21497 | -
RE2920M: RE2920 | trans,cis-myristo-2,7-dienoyl-CoA + H2O ⇌ cis-(3S)-hydroxytetradec-7-enoyl-CoA | mitochondrion | - | HGNC:3151 or HGNC:3247 or HGNC:4801 or HGNC:4803 | -
RE2909M: RE2909 | cis-(3S)-hydroxytetradec-7-enoyl-CoA + NAD(1-) ⇌ 3-oxomyrist-7-enoyl-CoA + H+ + NADH(2-) | mitochondrion | - | HGNC:4799 or HGNC:4800 or (HGNC:4801 and HGNC:4803) | -
RE2917M: RE2917 | 3-oxomyrist-7-enoyl-CoA + coenzyme A(4-) ⇌ cis-laur-5-enoyl-CoA + acetyl-CoA(4-) | mitochondrion | - | HGNC:4801 or HGNC:4803 or HGNC:83 | -